blankName (QuantitativeBiology/ai-hackathon-humangem): Fatty acid oxidation (part 3 of 3)
Organism: Homo sapiens
441 reactions and 70 genes.

reaction | equation | compartment | EC | gene rule | PMID
MAR03479 | 3(S)-hydroxy-tetracosa-12,15,18,21-all-cis-tetraenoyl-CoA <=> H2O + 2-trans-9,12,15,18-all-cis-tetracosapentaenoyl-CoA | endoplasmic reticulum | - | ELOVL1 | 10970790
MAR03442 | H+ + NADPH + 2-trans-9,12,15,18-all-cis-tetracosapentaenoyl-CoA <=> (9Z,12Z,15Z,18Z)-tetracosatetraenoyl-CoA + NADP+ | endoplasmic reticulum | - | ELOVL1 | 10970790
MAR03535 | 3(S)-hydroxy-tetracosa-12,15,18,21-all-cis-tetraenoyl-CoA <=> H2O + trans,cis,cis,cis,cis-2,12,15,18,21-tetracosapentaenoyl-CoA | endoplasmic reticulum | - | ELOVL1 | 10970790
MAR03507 | H+ + NADPH + trans,cis,cis,cis,cis-2,12,15,18,21-tetracosapentaenoyl-CoA <=> 12,15,18,21-tetracosatetraenoyl-CoA + NADP+ | endoplasmic reticulum | - | ELOVL1 | 10970790
MAR03404 | (5Z,8Z,11Z,14Z,17Z)-eicosapentaenoyl-CoA + H+ + malonyl-CoA => CO2 + CoA + 3-oxo-docosa-7,10,13,16,19-all-cis-pentaenoyl-CoA | endoplasmic reticulum | 1.2.1.48 | ELOVL5 or ELOVL1 or ELOVL6 or ELOVL2 | 10970790
MAR03405 | H+ + NADPH + 3-oxo-docosa-7,10,13,16,19-all-cis-pentaenoyl-CoA <=> NADP+ + 3(S)-hydroxy-docosa-7,10,13,16,19-all-cis-pentaenoyl-CoA | endoplasmic reticulum | 6.2.1.24 | ELOVL1 | 10970790
MAR03410 | 3(S)-hydroxy-docosa-7,10,13,16,19-all-cis-pentaenoyl-CoA <=> H2O + 2-trans-7,10,13,16,19-all-cis-docosahexaenoyl-CoA | endoplasmic reticulum | 1.2.1.48 | ELOVL1 | 10970790
MAR03403 | H+ + NADPH + 2-trans-7,10,13,16,19-all-cis-docosahexaenoyl-CoA <=> (7Z,10Z,13Z,16Z,19Z)-docosapentaenoyl-CoA + NADP+ | endoplasmic reticulum | 1.14.11.18 | ELOVL1 | 10970790
MAR03415 | (7Z,10Z,13Z,16Z,19Z)-docosapentaenoyl-CoA + H+ + malonyl-CoA => CO2 + CoA + 3-oxo-all-cis-6,9,12,15,18-tetracosapentaenoyl-CoA | endoplasmic reticulum | 1.1.1.35 | ELOVL5 or ELOVL1 or ELOVL6 or ELOVL2 | 10970790
MAR03417 | H+ + NADPH + 3-oxo-all-cis-6,9,12,15,18-tetracosapentaenoyl-CoA <=> NADP+ + 3(S)-hydroxy-tetracosa-9,12,15,18,21-all-cis-pentaenoyl-CoA | endoplasmic reticulum | 1.3.3.6 | ELOVL1 | 10970790
MAR03418 | 3(S)-hydroxy-tetracosa-9,12,15,18,21-all-cis-pentaenoyl-CoA <=> H2O + 2-trans-9,12,15,18,21-all-cis-tetracosahexaenoyl-CoA | endoplasmic reticulum | 4.2.1.17 | ELOVL1 | 10970790
MAR03412 | H+ + NADPH + 2-trans-9,12,15,18,21-all-cis-tetracosahexaenoyl-CoA <=> NADP+ + Tetracosa-9,12,15,18,21-All-Cis-Pentaenoyl Coenzyme A | endoplasmic reticulum | - | ELOVL1 | 10970790
MAR03437 | (4Z,7Z,10Z,13Z,16Z,19Z)-docosahexaenoyl-CoA + 3 H+ + NADPH <=> (7Z,10Z,13Z,16Z)-docosatetraenoyl-CoA + NADP+ | cytosol | - | - | 10970790
MAR03439 | (7Z,10Z,13Z,16Z)-docosatetraenoyl-CoA + malonyl-CoA => CO2 + CoA + H+ + 3-oxo-all-cis-6,9,12,15,18-tetracosapentaenoyl-CoA | cytosol | - | ELOVL5 or ELOVL4 or ELOVL6 or ELOVL2 | 10970790
MAR03438 | (4Z,7Z,10Z,13Z,16Z,19Z)-docosahexaenoyl-CoA + 3 H+ + NADPH <=> (7Z,10Z,13Z,16Z)-docosatetraenoyl-CoA + NADP+ | endoplasmic reticulum | - | ELOVL1 | 10970790
MAR03440 | (7Z,10Z,13Z,16Z)-docosatetraenoyl-CoA + malonyl-CoA => CO2 + CoA + H+ + 3-oxo-all-cis-6,9,12,15,18-tetracosapentaenoyl-CoA | endoplasmic reticulum | 1.1.1.50 | ELOVL5 or ELOVL1 or ELOVL6 or ELOVL2 | 10970790
MAR03443 | arachidonyl-CoA + H+ + malonyl-CoA => CO2 + CoA + 3-oxo-docosa-7,10,13,16-all-cis-tetraenoyl-CoA | endoplasmic reticulum | 1.1.1.145 | ELOVL5 or ELOVL1 or ELOVL6 or ELOVL2 | 10970790
MAR03451 | H+ + NADPH + 3-oxo-docosa-7,10,13,16-all-cis-tetraenoyl-CoA <=> NADP+ + 3(S)-hydroxy-docosa-7,10,13,16-all-cis-tetraenoyl-CoA | endoplasmic reticulum | - | ELOVL1 | 10970790
MAR03465 | 3(S)-hydroxy-docosa-7,10,13,16-all-cis-tetraenoyl-CoA <=> H2O + (2E,7Z,10Z,13Z,16Z)-docosapentaenoyl-CoA | endoplasmic reticulum | - | ELOVL1 | 10970790
MAR03485 | H+ + linoleoyl-CoA + malonyl-CoA => CO2 + CoA + 3-oxoeicosa-cis,cis-11,14-dienoyl-CoA | endoplasmic reticulum | - | ELOVL5 or ELOVL1 or ELOVL6 or ELOVL2 | 10970790
MAR03487 | H+ + NADPH + 3-oxoeicosa-cis,cis-11,14-dienoyl-CoA <=> NADP+ + (3S)-hydroxy-eicosa-cis,cis-11,14-dienoyl-CoA | endoplasmic reticulum | - | ELOVL1 | 10970790
MAR03490 | (3S)-hydroxy-eicosa-cis,cis-11,14-dienoyl-CoA <=> H2O + trans,cis,cis-2,11,14-eicosatrienoyl-CoA | endoplasmic reticulum | - | ELOVL1 | 10970790
MAR03492 | H+ + NADPH + trans,cis,cis-2,11,14-eicosatrienoyl-CoA <=> (11Z,14Z)-eicosadienoyl-CoA + NADP+ | endoplasmic reticulum | - | ELOVL1 | 10970790
Enoyl Coenzyme A Hydratase | 3alpha,7alpha,12alpha-trihydroxy-5beta-cholest-24-enoyl-CoA + H2O <=> 24(R),25(R)-Varanoyl Coenzyme A | peroxisome | 4.2.1.17 | EHHADH | 10709654
3-Hydroxyacyl Coenzyme A Dehydrogenase | NAD+ + 24(R),25(R)-Varanoyl Coenzyme A <=> 3alpha,7alpha,12alpha-trihydroxy-5beta-24-oxocholestanoyl-CoA + H+ + NADH | peroxisome | 1.1.1.35 | EHHADH or HSD17B4 | 10709654
3-Hydroxyacyl Coenzyme A Dehydrogenase | NAD+ + 24(R),25(R)-Varanoyl Coenzyme A <=> H+ + NADH + 24-Oxo-25(R)-Trihydroxycoprostanoyl Coenzyme A | cytosol | 1.1.1.35 | - | 10709654
Acyl Coenzyme A Oxidase | FAD + Cis-6-Dodecenoyl Coenzyme A => FADH2 + trans,cis-lauro-2,6-dienoyl-CoA | peroxisome | 1.3.3.6 | ACOX3 or ACOX1 or ACOX2 | 11356164, 7775433
Acyl Coenzyme A Oxidase | 4-cis-decenoyl-CoA + O2 => 2-trans-4-cis-decadienoyl-CoA + H2O2 | mitochondria | 1.3.3.6 | ACOX1 | 11356164, 7775433
Reduction (C10:2->C10:1), Mitochondrial | 2-trans-4-cis-decadienoyl-CoA + H+ + NADPH => NADP+ + trans-3-decenoyl-CoA | mitochondria | - | DECR1 | 7818482
Transport of 2-Methylcrotonoyl Coenzyme A into Cytosol | tiglyl-CoA [mitochondria] <=> tiglyl-CoA [cytosol] | several | - | DBI | 20511713, 11859412, 16908521, 8001684
Transport of (R)-3-Hydroxybutanoyl Coenzyme A into Cytosol | (R)-3-hydroxybutanoyl-CoA [mitochondria] <=> (R)-3-hydroxybutanoyl-CoA [cytosol] | several | - | DBI | 20511713, 11859412, 16908521, 8001684
Transport of Decanoate (N-C10:0) into the E.R. by Diffusion | decanoic acid [cytosol] <=> decanoic acid [endoplasmic reticulum] | several | - | - | 20086080, 16829065, 19801636, 10446294
Fatty Acid Omega Oxidation (Mc10->W-Ohmc10), Endoplasmatic Reticulum | H+ + NADPH + O2 + decanoic acid => H2O + NADP+ + W-Hydroxydecanoicacid | endoplasmic reticulum | - | CYP4F2 and CYP4F3 | 8596483
Transport of W-Hydroxydecanoic Acid by Diffusion | W-Hydroxydecanoicacid [endoplasmic reticulum] <=> W-Hydroxydecanoicacid [cytosol] | several | - | - | 10331655, 11478366
Fatty Acid Omega Oxidation (W-Ohmc10->Dc10) | H2O + 2 NAD+ + W-Hydroxydecanoicacid => 3 H+ + 2 NADH + Sebacicacid | cytosol | - | ALDH3A2 and ADH5 | -
Activation of Sebacic Acidd | ATP + CoA + Sebacicacid => AMP + PPi + Sebacoyl Coenzyme A | cytosol | - | - | 16103133
Transport of Sebacic Acid into Cytosol (Diffusion) | Sebacicacid [peroxisome] <=> Sebacicacid [cytosol] | several | - | - | 20086080, 16829065, 19801636, 10446294
Absorption Or Uptake of 13-Docosenoic Acid into Cells | ATP [cytosol] + cis-erucic acid [extracellular] + CoA [cytosol] => AMP [cytosol] + PPi [cytosol] + 13-Docosenoyl Coenzyme A [cytosol] | several | - | SLC27A5 or SLC27A6 or SLC27A1 or SLC27A2 or SLC27A3 or SLC27A4 | 16868315, 17901542, 16357361, 17495600
Transport of Docosanoic Acid by Diffusion | behenic acid [cytosol] <=> behenic acid [endoplasmic reticulum] | several | - | - | 10331655, 11478365
Fatty Acid Omega Oxidation by Hydroxylases (C22->C22Dc), Endoplasmatic Reticulum | behenic acid + 2 H+ + 3 NADPH + 3 O2 => 4 H2O + 3 NADP+ + Docosanedioicacid | endoplasmic reticulum | - | CYP4F2 and CYP4F3 | 15716582, 19783438
Transport of Docosanedioic Acid by Diffusion | Docosanedioicacid [endoplasmic reticulum] <=> Docosanedioicacid [cytosol] | several | - | - | 10331655, 11478366
Excretion of Docosanedioic Acid | Docosanedioicacid [cytosol] <=> Docosanedioicacid [extracellular] | several | - | - | 15716582
Fatty Acid Omega Oxidation (C22->W-Ohc22), Endoplasmatic Reticulum | behenic acid + NADPH + O2 => H2O + NADP+ + W-Hydroxydocosanoicacid | endoplasmic reticulum | - | CYP4F2 and CYP4F3 | 15716582, 19783438
Transport of W-Hydroxydocosanoic Acid by Diffusion | W-Hydroxydocosanoicacid [endoplasmic reticulum] <=> W-Hydroxydocosanoicacid [cytosol] | several | - | - | 10331655, 11478366
Fatty Acid Omega Oxidation (W-Ohc22->C22Dc) | H2O + 2 NAD+ + W-Hydroxydocosanoicacid => 2 H+ + 2 NADH + Docosanedioicacid | cytosol | - | ALDH3A2 and ADH5 | 15716582
Fatty Acid Beta Oxidation (C10:1->C8:0), Peroxisomal | (2E)-decenoyl-CoA + CoA + H2O + NAD+ => acetyl-CoA + H+ + NADH + octanoyl-CoA | peroxisome | - | ACAA1 and EHHADH and HSD17B4 | 20558530
Fatty Acid Beta Xoidation (C12:1->C10), Peroxisomal | (2E)-dodecenoyl-CoA + CoA + H2O + NAD+ => acetyl-CoA + decanoyl-CoA + H+ + NADH | peroxisome | - | ACAA1 and EHHADH and HSD17B4 | 10709653, 11296696, 11330072, 16766224
Fatty Acid Omega Oxidation (C16->W-Ohc16), Endoplasmatic Reticulum | H+ + NADPH + O2 + palmitate => H2O + NADP+ + 16-hydroxyhexadecanoic acid | endoplasmic reticulum | - | CYP4F2 and CYP4F3 | 4703570, 9827430, 15060085
Transport of W-Hydroxypalmitic Acid by Diffusion | 16-hydroxyhexadecanoic acid [endoplasmic reticulum] <=> 16-hydroxyhexadecanoic acid [cytosol] | several | - | - | 10331655, 11478366
Fatty Acid Omega Oxidation (W-Ohc16->C16Dc) | 16-hydroxyhexadecanoic acid + H2O + 2 NAD+ => 3 H+ + 2 NADH + Hexadecanediocacid | cytosol | - | ALDH3A2 and ADH5 | 15060085, 4062873
Transport of Hexadecanedioc Acid by Diffusion | Hexadecanediocacid [cytosol] <=> Hexadecanediocacid [endoplasmic reticulum] | several | - | - | 10331655, 11478366
Fatty Acid Activation (C16Dc), Endoplasmatic Reticulum | ATP + CoA + Hexadecanediocacid => AMP + PPi + Hexadecanedioyl Coenzyme A | endoplasmic reticulum | - | ACSL5 | 15060085, 4062873
Transport of Hexadecanedioyl Coa | Hexadecanedioyl Coenzyme A [endoplasmic reticulum] <=> Hexadecanedioyl Coenzyme A [cytosol] | several | - | DBI | 20511713, 11859412, 16908521, 8001684
Transport of Hexadecanedioyl Coa | Hexadecanedioyl Coenzyme A [endoplasmic reticulum] => Hexadecanedioyl Coenzyme A [peroxisome] | several | - | DBI | 20511713, 11859412, 16908521, 8001684
Fatty Acid Beta Oxidation (C16Dc->C14Dc), Peroxisomal | CoA + FAD + H2O + NAD+ + Hexadecanedioyl Coenzyme A => acetyl-CoA + FADH2 + H+ + NADH + Tetradecanedioyl Coenzyme A | peroxisome | - | ACAA1 and EHHADH and HSD17B4 and ACOX1 | 15060085, 9827430
Fatty Acid Beta Oxidation (C14Dc->C12Dc), Peroxisomal | CoA + FAD + H2O + NAD+ + Tetradecanedioyl Coenzyme A => acetyl-CoA + FADH2 + H+ + NADH + Dodecanedioyl Coenzyme A | peroxisome | - | ACAA1 and EHHADH and HSD17B4 and ACOX1 | 15060085, 9827430, 12651823
Thioesterification of Dodecanedioyl Coenzyme A for Release into Cytosol | H2O + Dodecanedioyl Coenzyme A => CoA + H+ + Dodecanedioic Acid | peroxisome | - | ACOT8 | 15007068, 18538142, 16141203
Transport of Dodecanedioic Acid by Diffusion | Dodecanedioic Acid [peroxisome] <=> Dodecanedioic Acid [cytosol] | several | - | - | 20086080, 16829065, 19801636, 10446294
Activation of Dodecanedioic Acid | ATP + CoA + Dodecanedioic Acid => AMP + PPi + Dodecanedioyl Coenzyme A | cytosol | - | - | 16103133
Fatty Acid Beta Oxidation (C12Dc->C10Dc), Peroxisomal | CoA + FAD + H2O + NAD+ + Dodecanedioyl Coenzyme A => acetyl-CoA + FADH2 + H+ + NADH + Sebacoyl Coenzyme A | peroxisome | - | ACAA1 and EHHADH and HSD17B4 and ACOX1 | 15060085, 9827430, 20543534
Fatty Acid Beta Oxidation (C10Dc->C8Dc) | CoA + FAD + H2O + NAD+ + Sebacoyl Coenzyme A => acetyl-CoA + FADH2 + H+ + NADH + Suberyl Coenzyme A | peroxisome | - | ACAA1 and EHHADH and HSD17B4 and ACOX1 | 15060085, 9827430
Fatty Acid Beta Oxidation (C8Dc->C6Dc), Peroxisomal | CoA + FAD + H2O + NAD+ + Suberyl Coenzyme A => acetyl-CoA + FADH2 + H+ + NADH + Adipoyl Coenzyme A | peroxisome | - | ACAA1 and EHHADH and HSD17B4 and ACOX1 | 15060085, 9827430
Production of Adipoyl Carnitine | L-carnitine + Adipoyl Coenzyme A <=> CoA + Adipoyl Carnitine | peroxisome | - | CROT | 15060085, 18264800, 20560540
Thioesterification of Adipoyl Coenzyme A for Release into Cytosol | H2O + Adipoyl Coenzyme A => CoA + H+ + Adipic Acid | peroxisome | - | ACOT8 | 15007068, 18538142, 16141203
Transport into Cytosol (Diffusion) | Adipic Acid [peroxisome] <=> Adipic Acid [cytosol] | several | - | - | 20086080, 16829065, 19801636, 10446294
Activation of Adipic Acid for Formation of Adipoyl Carnitine | ATP + CoA + Adipic Acid => AMP + PPi + Adipoyl Coenzyme A | cytosol | - | - | 16103133
Fatty Acid Beta Oxidation (C6Dc->C4Dc), Peroxisomal | CoA + FAD + H2O + NAD+ + Adipoyl Coenzyme A => acetyl-CoA + FADH2 + H+ + NADH + succinyl-CoA | peroxisome | - | ACAA1 and EHHADH and HSD17B4 and ACOX1 | 15060085, 9827430
Production of Succinyl Carnitine | L-carnitine + succinyl-CoA <=> CoA + Succinyl Carnitine | peroxisome | - | CROT | 15060085, 18264800, 20560540
Thioesterification of Succinyl Coenzyme A for Release into Cytosol | H2O + succinyl-CoA => CoA + H+ + succinate | peroxisome | - | ACOT8 or ACOT4 | 15007068, 18538142, 16141203
Formation of 3-Hydroxy-Adipoyl Coa | FAD + H2O + Adipoyl Coenzyme A => FADH2 + 3-Hydroxy-Adipoyl Coenzyme A | peroxisome | 1.3.3.6, 4.2.1.17 | (EHHADH and ACOX1) or (ECH1 and ACOX1) | 2739576
Formation of 3-Hydroxy-Adipate | H2O + 3-Hydroxy-Adipoyl Coenzyme A => CoA + H+ + 3-Hydroxy-Adipate | peroxisome | - | - | 2739576
Thioesterification of Suberyl Coenzyme A for Release into Cytosol | H2O + Suberyl Coenzyme A => CoA + H+ + Suberic Acid | peroxisome | - | ACOT8 | 15007068, 18538142, 16141203
Transport of Suberic Acid into Cytosol (Diffusion) | Suberic Acid [peroxisome] <=> Suberic Acid [cytosol] | several | - | - | 20086080, 16829065, 19801636, 10446294
Activation of Suberic Acid for Formation of Suberyl Carnitine | ATP + CoA + Suberic Acid => AMP + PPi + Suberyl Coenzyme A | cytosol | - | - | 16103133
Production of Suberyl Carnitine | L-carnitine + Suberyl Coenzyme A <=> CoA + Suberyl Carnitine | peroxisome | - | CROT | 15060085, 18264800, 20560540
Formation of 3-Hydoxy-Suberyl Coa | FAD + H2O + Suberyl Coenzyme A => FADH2 + 3-Hydoxy-Suberyl Coenzyme A | peroxisome | 1.3.3.6, 4.2.1.17 | (EHHADH and ACOX1) or (ECH1 and ACOX1) | -
Formation of 3-Hydoxy-Suberic Acid | H2O + 3-Hydoxy-Suberyl Coenzyme A => CoA + H+ + 3-Hydoxy-Suberic Acid | peroxisome | - | - | -
Production of Sebacoyl Carnitine | L-carnitine + Sebacoyl Coenzyme A <=> CoA + Sebacoyl Carnitine | peroxisome | - | CROT | 15060085, 18264800, 20560540
Thioesterification of Sebacoylcoa for Release into Cytosol | H2O + Sebacoyl Coenzyme A => CoA + H+ + Sebacicacid | peroxisome | - | ACOT8 | 15007068, 18538142, 16141203
Formation of 3-Hydroxy-Sebacoyl Coa | FAD + H2O + Sebacoyl Coenzyme A => FADH2 + 3-Hydroxy-Sebacoyl Coenzyme A | peroxisome | 1.3.3.6, 4.2.1.17 | (EHHADH and ACOX1) or (ECH1 and ACOX1) | 8295400, 14708889, 1444166
Formation of 3-Hydroxy-Sebacic Acid | H2O + 3-Hydroxy-Sebacoyl Coenzyme A => CoA + H+ + 3-Hydroxy-Sebacic Acid | peroxisome | - | - | 8295400, 14708889, 1444166
Production of Dodecanedioyl Carnitine | L-carnitine + Dodecanedioyl Coenzyme A <=> CoA + Dodecanedioyl Carnitine | peroxisome | - | CROT | 15060085, 18264800, 20560540
Fatty Acid Beta Oxidation (C17->C15), Mitochondrial | CoA + FAD + H2O + heptadecanoyl-CoA + NAD+ => acetyl-CoA + FADH2 + H+ + NADH + pentadecanoyl-CoA | mitochondria | - | ACADVL and HADHA and HADHB | 18391478
Beta Oxidation of Long Chain Fatty Acid (Odd Chain) | 6 CoA + 6 FAD + 6 H2O + 6 NAD+ + pentadecanoyl-CoA => 6 acetyl-CoA + 6 FADH2 + 6 H+ + 6 NADH + propanoyl-CoA | mitochondria | 1.3.99.3 | ACADM or ACADS | 2565344
Fatty Acid Beta Oxidation (C15->C13), Mitochondrial | CoA + FAD + H2O + NAD+ + pentadecanoyl-CoA => acetyl-CoA + FADH2 + H+ + NADH + tridecanoyl-CoA | mitochondria | - | ACADVL and HADHA and HADHB | 18391478
Fatty Acid Beta Oxidation (C13->C11), Mitochondrial | CoA + FAD + H2O + NAD+ + tridecanoyl-CoA => acetyl-CoA + FADH2 + H+ + NADH + undecanoyl-CoA | mitochondria | - | ACADVL and HADHA and HADHB | 18391478
Fatty Acid Beta Oxidation (C11->C9), Mitochondrial | CoA + FAD + H2O + NAD+ + undecanoyl-CoA => acetyl-CoA + FADH2 + H+ + NADH + nonanoyl-CoA | mitochondria | - | ACADM and ECHS1 and HADH and ACAA2 | 18391478
Fatty Acid Beta Oxidation (C9->C7), Mitochondrial | CoA + FAD + H2O + NAD+ + nonanoyl-CoA => acetyl-CoA + FADH2 + H+ + heptanoyl-CoA + NADH | mitochondria | - | ACADM and ECHS1 and HADH and ACAA2 | 18391478
Fatty Acid Beta Oxidation (C7->C5), Mitochondrial | CoA + FAD + H2O + heptanoyl-CoA + NAD+ => acetyl-CoA + FADH2 + H+ + NADH + pentanoyl-CoA | mitochondria | - | ACADM and ECHS1 and HADH and ACAA2 | 18391478
Fatty Acid Beta Oxidation (C5->C3), Mitochondrial | CoA + FAD + H2O + NAD+ + pentanoyl-CoA => acetyl-CoA + FADH2 + H+ + NADH + propanoyl-CoA | mitochondria | - | ACADS and ECHS1 and HADH and ACAA2 | 10200137
Fatty Acid Beta Oxidation (C22:5->C22:6), Mitochondrial | (4Z,7Z,10Z,13Z,16Z)-docosapentaenoyl-CoA + FAD => FADH2 + 2,4,7,10,13,16-Docosahexenoyl Coenzyme A | mitochondria | - | ACADVL | 17374501
Fatty Acid Beta Oxidation (C22:6->C22:5), Mitochondrial | H+ + NADPH + 2,4,7,10,13,16-Docosahexenoyl Coenzyme A => NADP+ + 3,7,10,13,16-Docosapentenoyl Coenzyme A | mitochondria | - | DECR1 | 7818482
Isomerization (C22:5), Mitochondrial | 3,7,10,13,16-Docosapentenoyl Coenzyme A => 2,7,10,13,16-Docosapentenoyl Coenzyme A | mitochondria | - | ECI1 | 15351645
Fatty Acid Beta Oxidation (C22:5->C20:4), Mitochondrial | CoA + H2O + NAD+ + 2,7,10,13,16-Docosapentenoyl Coenzyme A => acetyl-CoA + H+ + NADH + 5,8,11,14-Eicosatetraenoyl Coenzyme A | mitochondria | - | HADHA and HADHB | 20195903, 20490924, 17143551
Fatty Acid Beta Oxidation (C20:4->C18:4), Mitochondrial | CoA + FAD + H2O + NAD+ + 5,8,11,14-Eicosatetraenoyl Coenzyme A => acetyl-CoA + FADH2 + H+ + NADH + 3,6,9,12-Octadecatetraenoyl Coenzyme A | mitochondria | - | ACADVL and HADHA and HADHB | 20195903, 20490924, 17143551
Isomerization of (C18:4), Mitochondrial | 3,6,9,12-Octadecatetraenoyl Coenzyme A => 2,6,9,12-Octadecatetraenoyl Coenzyme A | mitochondria | - | ECI1 | 15351645
Fatty Acid Beta Oxidation (C18:4->C16:3), Mitochondrial | CoA + H2O + NAD+ + 2,6,9,12-Octadecatetraenoyl Coenzyme A => (4Z,7Z,10Z)-hexadecatrienoyl-CoA + acetyl-CoA + H+ + NADH | mitochondria | - | HADHA and HADHB | 20195903, 20490924, 17143551
Fatty Acid Beta Oxidation (C22:6->C22:7), Mitochondrial | (4Z,7Z,10Z,13Z,16Z,19Z)-docosahexaenoyl-CoA + FAD => FADH2 + 2,4,7,10,13,16,19-Docosaheptenoyl Coenzyme A | mitochondria | - | ACADVL | 17374501
Fatty Acid Beta Oxidation (C22:7->C22:6), Mitochondrial | H+ + NADPH + 2,4,7,10,13,16,19-Docosaheptenoyl Coenzyme A => NADP+ + 3,7,10,13,16,19-Docosahexenoyl Coenzyme A | mitochondria | - | DECR1 | 7818482
Isomerization (C22:6), Mitochondrial | 3,7,10,13,16,19-Docosahexenoyl Coenzyme A => 2,7,10,13,16,19-Docosahexenoyl Coenzyme A | mitochondria | - | ECI1 | 15351645
Fatty Acid Beta Oxidation (C22:6->C20:5), Mitochondrial | CoA + H2O + NAD+ + 2,7,10,13,16,19-Docosahexenoyl Coenzyme A => acetyl-CoA + H+ + NADH + 5,8,11,14,17-Eicosapentenoyl Coenzyme A | mitochondria | - | ACADVL and HADHA and HADHB | 20195903, 20490924, 17143551
Fatty Acid Beta Oxidation (C20:5->C18:5), Mitochondrial | CoA + FAD + H2O + NAD+ + 5,8,11,14,17-Eicosapentenoyl Coenzyme A => acetyl-CoA + FADH2 + H+ + NADH + 3,6,9,12,15-Octadecapentenoyl Coenzyme A | mitochondria | - | ACADVL and HADHA and HADHB | 20195903, 20490924, 17143551
Isomerization (C18:5), Mitochondrial | 3,6,9,12,15-Octadecapentenoyl Coenzyme A => 2,6,9,12,15-Octadecapentenoyl Coenzyme A | mitochondria | - | ECI1 | 15351645
Fatty Acid Beta Oxidation (C18:5->C16:4), Mitochondrial | CoA + H2O + NAD+ + 2,6,9,12,15-Octadecapentenoyl Coenzyme A => acetyl-CoA + H+ + NADH + 4,7,10,13-Hexadecatetraenoyl Coenzyme A | mitochondria | - | ACADVL and HADHA and HADHB | 20195903, 20490924, 17143551
Hydrolysis of 5, 8, 11, 14, 17-Eicosapentenoylcoa to 5, 8, 11, 14, 17-Eicosapentenoic Acid | H2O + 5,8,11,14,17-Eicosapentenoyl Coenzyme A => CoA + H+ + 5,8,11,14,17-Eicosapentenoic Acid | mitochondria | 3.1.2.2 | ACOT7 or ACOT8 or ACOT13 or ACOT2 | 11755680
Fatty Acid Beta Oxidation (C24:1->C22:1), Peroxisomal | (15Z)-tetracosenoyl-CoA + CoA + FAD + H2O + NAD+ => acetyl-CoA + FADH2 + H+ + NADH + 13-Docosenoyl Coenzyme A | peroxisome | - | ACAA1 and EHHADH and HSD17B4 and ACOX1 | 20626744
Fatty Acid Beta Oxidation (C22:1->C20:1), Peroxisomal | CoA + FAD + H2O + NAD+ + 13-Docosenoyl Coenzyme A => acetyl-CoA + FADH2 + H+ + NADH + 11-Eicosenoyl Coenzyme A | peroxisome | - | ACAA1 and EHHADH and HSD17B4 and ACOX1 | 20626744
Fatty Acid Beta Xoidation (C20:1->C18:1), Peroxisomal | CoA + FAD + H2O + NAD+ + 11-Eicosenoyl Coenzyme A => acetyl-CoA + FADH2 + H+ + NADH + 9-Octadecenoyl Coenzyme A | peroxisome | - | ACAA1 and EHHADH and HSD17B4 and ACOX1 | 20626744, 3821403
Fatty Acid Beta Xoidation (C18:1->C16:1), Peroxisomal | CoA + FAD + H2O + NAD+ + 9-Octadecenoyl Coenzyme A => 7-hexadecenoyl-CoA + acetyl-CoA + FADH2 + H+ + NADH | peroxisome | - | ACAA1 and EHHADH and HSD17B4 and ACOX1 | 10709653, 11296696, 11330072, 16766224, 3821403
Fatty Acid Beta Xoidation (C16:1->C14:1), Peroxisomal | 7-hexadecenoyl-CoA + CoA + FAD + H2O + NAD+ => 5-tetradecenoyl-CoA + acetyl-CoA + FADH2 + H+ + NADH | peroxisome | - | ACAA1 and EHHADH and HSD17B4 and ACOX1 | 10709653, 11296696, 11330072, 16766224
Fatty Acid Beta Xoidation (C14:1->C12:1), Peroxisomal | 5-tetradecenoyl-CoA + CoA + FAD + H2O + NAD+ => (3Z)-dodecenoyl-CoA + acetyl-CoA + FADH2 + H+ + NADH | peroxisome | - | ACAA1 and EHHADH and HSD17B4 and ACOX1 | 10709653, 11296696, 11330072, 16766224
Fatty Acid Beta Oxidation (C5->C5Oh), Mitochondrial | 3-methylcrotonyl-CoA + H2O => 3-Hydroxyisovaleryl Coenzyme A | mitochondria | - | AUH | 8582058
Transport of 3-Hydroxyisovalerylcoa from Mitochondria into the Cytosol | 3-Hydroxyisovaleryl Coenzyme A [mitochondria] <=> 3-Hydroxyisovaleryl Coenzyme A [cytosol] | several | - | DBI | 20511713, 11859412, 16908521, 8001684
Fatty Acid Beta Oxidation (C9Br->C7Br), Mitochondrial | CoA + FAD + H2O + NAD+ + 4,8-Dimethylnonanoyl Coenzyme A => acetyl-CoA + FADH2 + H+ + NADH + 2,6-Dimethyl Heptanoyl Coenzyme A | mitochondria | - | - | 9469587, 9714723, 11591435
Fatty Acid Beta Oxidation Trans (C18:2->C16:2), Mitochondrial | (6Z,9Z)-octadecadienoyl-CoA + CoA + FAD + H2O + NAD+ => acetyl-CoA + FADH2 + H+ + NADH + Trans7,10-Hexadecadienoyl Coenzyme A | mitochondria | - | ACADVL and HADHA and HADHB | 20195903, 20490924, 17143551
Fatty Acid Beta Oxidation (C16:2->C16:2Oh), Mitochondrial | FAD + H2O + Trans7,10-Hexadecadienoyl Coenzyme A => FADH2 + 3-Hydroxy Trans7,10-Hexadecadienoyl Coenzyme A | mitochondria | - | ACADVL and HADHA | 21281499
Transport of 3-Hydroxy Trans7, 10-Hexadecadienoylcoa from Mitochondria into Cytosol | 3-Hydroxy Trans7,10-Hexadecadienoyl Coenzyme A [mitochondria] <=> 3-Hydroxy Trans7,10-Hexadecadienoyl Coenzyme A [cytosol] | several | - | DBI | 20511713, 11859412, 16908521, 8001684
Fatty Acid Beta Oxidation Trans (C16:2->C14:2), Mitochondrial | CoA + FAD + H2O + NAD+ + Trans7,10-Hexadecadienoyl Coenzyme A => acetyl-CoA + FADH2 + H+ + NADH + Trans5,8Tetradecadienoyl Coenzyme A | mitochondria | - | ACADVL and HADHA and HADHB | 20195903, 20490924, 17143551
Fatty Acid Beta Oxidation (C14:2->C14:2Oh), Mitochondrial | FAD + H2O + Trans5,8Tetradecadienoyl Coenzyme A => FADH2 + 3-Hydroxy Trans5,8Tetradecadienoyl Coenzyme A | mitochondria | - | ACADVL and HADHA | 21281499
Transport of 3-Hydroxytetradeca Dienoyl Coenzyme A from Mitochondria into Cytosol | 3-Hydroxy Trans5,8Tetradecadienoyl Coenzyme A [mitochondria] <=> 3-Hydroxy Trans5,8Tetradecadienoyl Coenzyme A [cytosol] | several | - | DBI | 20511713, 11859412, 16908521, 8001684
Fatty Acid Beta Oxidation Trans (C14:2->C12:2), Mitochondrial | CoA + FAD + H2O + NAD+ + Trans5,8Tetradecadienoyl Coenzyme A => acetyl-CoA + FADH2 + H+ + NADH + Trans3,6Dodecadienoyl Coenzyme A | mitochondria | - | ACADVL and HADHA and HADHB | 20195903, 20490924, 17143551
Isomerization Trans (C12:2), Mitochondrial | Trans3,6Dodecadienoyl Coenzyme A => Trans2,6Dodecadienoyl Coenzyme A | mitochondria | - | ECI1 | 15351645
Fatty Acid Beta Oxidation Trans (C12:2->C10:1), Mitochondrial | CoA + H2O + NAD+ + Trans2,6Dodecadienoyl Coenzyme A => acetyl-CoA + H+ + NADH + Trans4Decenoyl Coenzyme A | mitochondria | - | ECHS1 and HADH and ACAA2 | 20195903, 20490924, 17143551
Fatty Acid Beta Oxidation Trans (C10:1->C10:2), Mitochondrial | FAD + Trans4Decenoyl Coenzyme A => FADH2 + Cis2Trans4Decadienoyl Coenzyme A | mitochondria | - | ACADM | 15337167
Fatty Acid Beta Oxidation Trans (C10:2->C10:1), Mitochondrial | H+ + NADPH + Cis2Trans4Decadienoyl Coenzyme A => NADP+ + trans-3-decenoyl-CoA | mitochondria | - | DECR1 | 7818482
Hydrolysis of Trans7, 10-Hexadecadienoylcoa to 7Z, 10Z-Hexadecadienoic Acid | H2O + Trans7,10-Hexadecadienoyl Coenzyme A => CoA + H+ + 7Z,10Z-Hexadecadienoic Acid | mitochondria | 3.1.2.2 | ACOT7 or ACOT8 or ACOT13 or ACOT2 | 11755680
Transport of Glutaryl Coenzyme A from Mitochondria into Cytosol | glutaryl-CoA [mitochondria] <=> glutaryl-CoA [cytosol] | several | - | DBI | 20511713, 11859412, 16908521, 8001684
Transport of (S)-3-Hydroxydecanoyl Coenzyme A from Mitochondria into the Cytosol | (S)-hydroxydecanoyl-CoA [mitochondria] <=> (S)-hydroxydecanoyl-CoA [cytosol] | several | - | DBI | 20511713, 11859412, 16908521, 8001684
Transport of Isovaleryl Coenzyme A from Mitochondria into Cytosol | isovaleryl-CoA [mitochondria] => isovaleryl-CoA [cytosol] | several | - | DBI | 20511713, 11859412, 16908521, 8001684
Uptake of Vaccenic Acid | ATP [cytosol] + cis-vaccenic acid [extracellular] + CoA [cytosol] => AMP [cytosol] + PPi [cytosol] + 11-Octadecenoyl Coenzyme A [cytosol] | several | - | SLC27A5 or SLC27A6 or SLC27A1 or SLC27A2 or SLC27A3 or SLC27A4 | 16868315, 17901542, 16357361, 17495600
Activation of Succinate | ATP + CoA + succinate => AMP + PPi + succinyl-CoA | cytosol | - | - | 16103133
Acylcoa Hydrolase, Cis, Cis-11, 14-Eicosadienoyl Coenzyme A | (11Z,14Z)-eicosadienoyl-CoA + H2O => CoA + H+ + Cis,Cis-11,14-Eicosadienoic Acid | cytosol | 3.1.2.2 | - | -
Hydrolysis of Tetradecadienoyl Coenzyme A to Cis-5, 8-Tetradecadienoic Acid | H2O + Tetradecadienoyl Coenzyme A => CoA + H+ + Cia-5,8, Tetradecadienoic Acid | cytosol | 3.1.2.2 | - | -
Hydrolysis of Fatty Acyl Coenzyme A (14:1) | H2O + Tetradecenoyl Coenzyme A (N-C14:1) => (9E)-tetradecenoic acid + CoA + H+ | cytosol | - | ACOT1 | -
Hexanoyl-CoA hydrolase | H2O + hexanoyl-CoA => CoA + H+ + hexanoic acid | cytosol | 3.1.2.2 | ACOT12 | 8371066
Formation of 5-Hydroxy-Hexanoate | H+ + hexanoic acid + NADPH + O2 => H2O + NADP+ + 5-Hydroxyhexanoic Acid | cytosol | - | - | 8371066
Formation of 7-Hydroxy-Octanoate | H+ + NADPH + O2 + octanoic acid => H2O + NADP+ + 7-Hydroxy-Octanoate | cytosol | - | - | 8799296, 2094705
Formation of Ethylmalonyl Coa | butyryl-CoA + CO2 => H+ + Ethylmalonyl Coenzyme A | cytosol | - | - | 500826, 8283379, 22133302, 8725270
Formation of Ethylmalonic Acid | H2O + Ethylmalonyl Coenzyme A => CoA + H+ + Ethylmalonic Acid | cytosol | - | - | 500826, 8283379, 22133302, 8725270
Formation of Methyl-Succinyl Coa | Ethylmalonyl Coenzyme A => Methyl-Succinyl Coenzyme A | cytosol | 1.1.1.27 | - | 8799296, 2094705
Formation of Methyl-Succinate | H2O + Methyl-Succinyl Coenzyme A => CoA + H+ + Methyl-Succinate | cytosol | - | - | 8799296, 2094705
Dehydrogenation of Heptadecanoyl Coa | FAD + heptadecanoyl-CoA => FADH2 + Trans-Delta-2-Heptadecanoyl Coenzyme A | mitochondria | 1.3.8.8 | ACADL | -
Hydrolysis of Heptadecenoyl Coa | H2O + Trans-Delta-2-Heptadecanoyl Coenzyme A => CoA + H+ + Trans-Delta-2-Heptadecanoic Acid | mitochondria | 3.1.2.2 | ACOT7 or ACOT8 or ACOT13 or ACOT2 | 11755680
Hydrolysis of Trans, Cis, Cis-2, 11, 14-Eicosatrienoyl Coenzyme A to Trans, Cis, Cis-2, 11, 14-Eicosatrienoic Acid | H2O + trans,cis,cis-2,11,14-eicosatrienoyl-CoA => CoA + H+ + Trans,Cis,Cis-2,11,14-Eicosatrienoic Acid | cytosol | 3.1.2.2 | ACOT7 or ACOT13 or ACOT11 or ACOT1 | 11755680